Model Exported from COBRA Toolbox (duartetorreserick/Genome-scale_metabolic_reconstruction): photorespiration
Organism: an organism or community that the file does not name
6 reactions and 11 genes.
The model file names no subsystems; reactions are grouped by the subsystem or pathway that their identifiers have in BiGG, VMH, KEGG or MetaCyc, so a group may be only a fragment of its pathway.

1. Glycine:2-oxoglutarate aminotransferase, EC 2.6.1.4
   2-oxoglutarate + glycine <=> L-glutamate + glyoxylate  (cytosol)
   Genes: G_PHVUL.006G029100 or G_PHVUL.002G150800

2. ATP:(R)-glycerate 3-phosphotransferase, EC 2.7.1.31
   ATP + (R)-glycerate => H+ + ADP + 3-phospho-D-glycerate  (cytosol)
   Genes: G_PHVUL.005G173200

3. D-Ribulose 1,5-bisphosphate carboxy-lyase (dimerizing), EC 1.13.11.-
   oxygen + D-ribulose-1,5-bisphosphate => 2 H+ + 2-phosphoglycolate + 3-phospho-D-glycerate  (cytosol)

4. 2-Phosphoglycolate phosphohydrolase, EC 3.1.3.18
   H2O + 2-phosphoglycolate => phosphate + glycolate  (cytosol)
   Genes: G_PHVUL.008G051700 or G_PHVUL.006G136400

5. (S)-2-Hydroxy-acid:oxygen 2-oxidoreductase, EC 1.1.3.15
   oxygen + glycolate => glyoxylate + hydrogen peroxide  (cytosol)

6. D-Glycerate:NADP+ 2-oxidoreductase, EC 1.1.1.29
   NAD+ + (R)-glycerate <=> H+ + NADH + hydroxypyruvate  (cytosol)
   Genes: G_PHVUL.007G019300 or G_PHVUL.005G002200 or G_PHVUL.010G086901 or G_PHVUL.010G087100 or G_PHVUL.010G149000 or G_PHVUL.010G087300

Genes: G_PHVUL.008G051700, G_PHVUL.006G136400, G_PHVUL.006G029100, G_PHVUL.002G150800, G_PHVUL.005G173200, G_PHVUL.007G019300, G_PHVUL.005G002200, G_PHVUL.010G086901, G_PHVUL.010G087100, G_PHVUL.010G149000, G_PHVUL.010G087300